One subsystem of AGORA2 Escherichia coli str clone D i14, a genome-scale metabolic model of Escherichia coli str clone D i14, version 2.01: 5 reactions and 4 genes.

reaction | equation | compartment | EC | gene rule | PMID
Propanoate:CoA ligase (AMP-forming) irreversible | ATP + H+ + Propionate → Propinol adenylate + Diphosphate | cytosol | - | I14_RS22910 | -
Propinol Adenylate:Coa Ligase (AMP-Forming) Ec:6.2.1.17 Ec:6.2.1.1 | Propinol adenylate + CoA ⇌ AMP + H+ + Propanoyl-CoA | cytosol | 6.2.1.17 | I14_RS22910 | -
ATP:(R)-Glycerate 3-Phosphotransferase Ec:2.7.1.31 | ATP + D-glycerate → 3-Phospho-D-glycerate + ADP + H+ | cytosol | 2.7.1.31 | I14_RS02925 | -
Isocitrate:NADP+ Oxidoreductase (Decarboxylating) Ec:1.1.1.42 | Isocitrate + NADP+ ⇌ oxalatosuccinate(3-) + H+ + NADPH | cytosol | 1.1.1.42 | I14_RS06725 or I14_RS25615 | -
Oxalosuccinate:NADP+ Oxidoreductase (Decarboxylating) Ec:1.1.1.42 | oxalatosuccinate(3-) + H+ → 2-Oxoglutarate + CO2 | cytosol | 1.1.1.42 | I14_RS06725 or I14_RS25615 | -

Genes: I14_RS06725, I14_RS25615, I14_RS22910, I14_RS02925

Subsystem: Unassigned